Thiamine metabolism in Lactobacillus casei casei BL23
Subsystem of AGORA 1.03 Lactobacillus casei casei BL23, a genome-scale metabolic model of Lactobacillus casei casei BL23. It holds 7 reactions and 9 genes.

1. thiazole phosphate synthesis
   ATP + L-cysteine + 1-deoxy-D-xylulose 5-phosphate + L-tyrosine -> 4-Hydroxy-benzyl alcohol + 4-Methyl-5-(2-phosphoethyl)-thiazole + L-alanine + AMP + CO2 + H2O + H+ + Diphosphate  (cytosol)
   Genes: 543734.4.peg.1314 or 543734.4.peg.1383 or 543734.4.peg.1427

2. thiamine-phosphate diphosphorylase, EC 2.5.1.3
   2-Methyl-4-amino-5-hydroxymethylpyrimidine diphosphate + 4-Methyl-5-(2-phosphoethyl)-thiazole + H+ -> Diphosphate + Thiamin monophosphate  (cytosol)
   Genes: 543734.4.peg.302

3. Thiamin Pyrophosphokinase (Ec 2.7.6.2)
   ATP + Thiamin -> AMP + H+ + Thiamine diphosphate  (cytosol)
   Genes: 543734.4.peg.1741

4. thiaminase, EC 3.5.99.2
   H2O + Thiamin -> 4-Amino-5-hydroxymethyl-2-methylpyrimidine + 4-Methyl-5-(2-hydroxyethyl)-thiazole + H+  (cytosol)
   Genes: 543734.4.peg.299

5. hydroxymethylpyrimidine kinase (ATP), EC 2.7.1.49
   4-Amino-5-hydroxymethyl-2-methylpyrimidine + ATP -> 4-Amino-2-methyl-5-phosphomethylpyrimidine + ADP + H+  (cytosol)
   Genes: 543734.4.peg.303 or 543734.4.peg.722

6. phosphomethylpyrimidine kinase, EC 2.7.4.7
   4-Amino-2-methyl-5-phosphomethylpyrimidine + ATP -> 2-Methyl-4-amino-5-hydroxymethylpyrimidine diphosphate + ADP  (cytosol)
   Genes: 543734.4.peg.303 or 543734.4.peg.722

7. hydroxyethylthiazole kinase, EC 2.7.1.50
   4-Methyl-5-(2-hydroxyethyl)-thiazole + ATP -> 4-Methyl-5-(2-phosphoethyl)-thiazole + ADP + H+  (cytosol)
   Genes: 543734.4.peg.301